AGORA2 Acinetobacter baumannii WC 692: Glutamate metabolism
Organism: Acinetobacter baumannii WC 692
10 reactions and 13 genes.

- D-Glutamate <=> L-glutamate in the cytosol. glutamate racemase (EC 5.1.1.3), encoded by 903913.3.246.peg or 903913.3.525.peg.
- 2-Oxoglutarate + L-alanine <=> L-glutamate + Pyruvate in the cytosol. L-Alanine Transaminase (EC 2.6.1.2), encoded by 903913.3.1946.peg or 903913.3.3462.peg.
- ATP + L-glutamate + Ammonium => ADP + L-glutamine + proton + hydrogenphosphate in the cytosol. Glutamine Synthetase (EC 6.3.1.2), encoded by 903913.3.3868_18.peg.
- L-glutamine + Water => L-glutamate + Ammonium in the cytosol. glutaminase (EC 1.4.1.13, 1.4.7.1, 3.5.1.2, 3.5.1.38, 4.3.3.6, 6.3.4.2, 6.3.5.2, 6.3.5.4, 6.3.5.5), encoded by 903913.3.1316.peg.
- L-glutamate + Water + Nicotinamide adenine dinucleotide phosphate <=> 2-Oxoglutarate + proton + Nicotinamide adenine dinucleotide phosphate - reduced + Ammonium in the cytosol. glutamate dehydrogenase (NADP) (EC 1.4.1.4), encoded by 903913.3.1384_8.peg.
- 4-Aminobutanoate + 2-Oxoglutarate => L-glutamate + Succinic semialdehyde in the cytosol. 4-aminobutyrate transaminase (EC 2.6.1.19), encoded by ACINWC692_RS05605.
- 2 L-glutamate + Nicotinamide adenine dinucleotide phosphate <=> 2-Oxoglutarate + L-glutamine + proton + Nicotinamide adenine dinucleotide phosphate - reduced in the cytosol. L-Glutamate:NADP+ oxidoreductase (transaminating) (EC 1.4.1.13), encoded by ACINWC692_RS05115 and ACINWC692_RS05110.
- 2-Oxoglutarate + L-glutamine + proton + Nicotinamide adenine dinucleotide - reduced => 2 L-glutamate + Nicotinamide adenine dinucleotide in the cytosol. glutamate synthase (NADH2) (EC 1.4.1.13), encoded by 903913.3.28_2.peg or 903913.3.29_1.peg.
- 1-Pyrroline-5-carboxylate + 2 Water + Nicotinamide adenine dinucleotide => L-glutamate + proton + Nicotinamide adenine dinucleotide - reduced in the cytosol. 1-pyrroline-5-carboxylate dehydrogenase (EC 1.5.1.12), encoded by ACINWC692_RS21555.
- L-Glutamate 5-semialdehyde + Water + Nicotinamide adenine dinucleotide => L-glutamate + 2 proton + Nicotinamide adenine dinucleotide - reduced in the cytosol. 1-pyrroline-5-carboxylate dehydrogenase (EC 1.5.1.12), encoded by ACINWC692_RS21555.

Genes: ACINWC692_RS05605, 903913.3.1946.peg, 903913.3.3462.peg, 903913.3.3868_18.peg, 903913.3.1384_8.peg, 903913.3.1316.peg, ACINWC692_RS05115, ACINWC692_RS05110, 903913.3.246.peg, 903913.3.525.peg, 903913.3.28_2.peg, 903913.3.29_1.peg, ACINWC692_RS21555